# Cardiolipin Biosynthesis CL(13:0/i-13:0/15:0/i-22:0) (SMP0271422)

Organism: Mus musculus
Category: Metabolite Pathway / Metabolic

## Summary
Cardiolipin (CL) is an important component of the inner mitochondrial membrane where it constitutes about 20% of the total lipid composition. It is essential for the optimal function of numerous enzymes that are involved in mitochondrial energy metabolism (Wikipedia). Cardiolipin biosynthesis occurs mainly in the mitochondria, but there also exists an alternative synthesis route for CDP-diacylglycerol that takes place in the endoplasmic reticulum. This second route may supplement this pathway. All membrane-localized enzymes are coloured dark green in the image. First, dihydroxyacetone phosphate (or glycerone phosphate) from glycolysis is used by the cytosolic enzyme glycerol-3-phosphate dehydrogenase [NAD(+)] to synthesize sn-glycerol 3-phosphate. Second, the mitochondrial outer membrane enzyme glycerol-3-phosphate acyltransferase esterifies an acyl-group to the sn-1 position of sn-glycerol 3-phosphate to form 1-acyl-sn-glycerol 3-phosphate (lysophosphatidic acid or LPA). Third, the enzyme 1-acyl-sn-glycerol-3-phosphate acyltransferase converts LPA into phosphatidic acid (PA or 1,2-diacyl-sn-glycerol 3-phosphate) by esterifying an acyl-group to the sn-2 position of the glycerol backbone. PA is then transferred to the inner mitochondrial membrane to continue cardiolipin synthesis. Fourth, magnesium-dependent phosphatidate cytidylyltransferase catalyzes the conversion of PA into CDP-diacylglycerol. Fifth, CDP-diacylglycerol--glycerol-3-phosphate 3-phosphatidyltransferase synthesizes phosphatidylglycerophosphate (PGP). Sixth, phosphatidylglycerophosphatase and protein-tyrosine phosphatase dephosphorylates PGP to form phosphatidylglycerol (PG). Last, cardiolipin synthase catalyzes the synthesis of cardiolipin by transferring a phosphatidyl group from a second CDP-diacylglycerol to PG. It requires a divalent metal cation cofactor.

## References
PMID 3027100, PMID 3755721, PMID 3015943, PMID 1721057, PMID 16682971, PMID 16141072